Reactions with no subsystem in Dermacoccus nishinomiyaensis
Subsystem of Dermacoccus_nishinomiyaensis (opencobra/cobratoolbox), a genome-scale metabolic model of Dermacoccus nishinomiyaensis. It holds 19 reactions and 35 genes.

1. ATP synthase (four protons for one ATP) (ATPS4)
   ADP [cytosol] + 4 proton [extracellular space] + hydrogenphosphate [cytosol] → ATP [cytosol] + Water [cytosol] + 3 proton [cytosol]
   Genes: g.244937.CDS.1484 and g.244937.CDS.953 and g.244937.CDS.1779 and g.244937.CDS.1242 and g.244937.CDS.1082 and unknown genes and g.244937.CDS.1371

2. cytochrome oxidase bd (ubiquinol-8: 2 protons) (CYTBD)
   2 proton [cytosol] + 0.5 O2 [cytosol] + Ubiquinol-8 [cytosol] → Water [cytosol] + 2 proton [extracellular space] + Ubiquinone-8 [cytosol]
   Genes: (g.244937.CDS.849 and g.244937.CDS.773) or unknown genes and g.244937.CDS.2404) or unknown genes and g.244937.CDS.1886 and unknown gene and g.244937.CDS.1226 and unknown genes and g.244937.CDS.843 and unknown gene and g.244937.CDS.732 and unknown genes

3. formate dehydrogenase (quinone-8: 2 protons) (FDH2), EC 1.2.2.1
   Formate [cytosol] + 3 proton [cytosol] + Ubiquinone-8 [cytosol] → carbon dioxide [cytosol] + 2 proton [extracellular space] + Ubiquinol-8 [cytosol]
   Genes: unknown genes and g.244937.CDS.753 and g.244937.CDS.36 and unknown genes

4. FMNH2-dependent monooxygenase (FDMO), EC 1.14.14.5
   Reduced FMN + Isethionic acid + O2 → FMN + glycolaldehyde + Water + proton + Sulfite  (cytosol)
   Genes: g.244937.CDS.1132

5. FMNH2-dependent monooxygenase (methanesulfonate) (FDMO2), EC 1.14.14.34, 1.14.14.5, 1.14.14.
   Reduced FMN + methanesulfonate + O2 → formaldehyde + FMN + Water + proton + Sulfite  (cytosol)
   Genes: g.244937.CDS.1132

6. FMNH2-dependent monooxygenase (ethanesulfonate) (FDMO3)
   ethanesulfonate + Reduced FMN + O2 → acetaldehyde + FMN + Water + proton + Sulfite  (cytosol)
   Genes: g.244937.CDS.1132

7. FMNH2-dependent monooxygenase (butanesulfonate) (FDMO4), EC 1.14.14.5
   butanesulfonate + Reduced FMN + O2 → Butanal + FMN + Water + proton + Sulfite  (cytosol)
   Genes: g.244937.CDS.1132

8. FMN-dependent monooxygenase (hexanesulfonate) (FDMO5)
   Reduced FMN + hexanesulfonate + O2 → FMN + Water + proton + hexanal + Sulfite  (cytosol)
   Genes: g.244937.CDS.1132

9. FMNH2-dependent monooxygenase (sulfoacetate) (FDMO6)
   Reduced FMN + O2 + sulfoacetate → FMN + glyoxylate + Water + proton + Sulfite  (cytosol)
   Genes: g.244937.CDS.1132

10. ferredoxin oxidoreductase (FRDOr)
   Reduced ferredoxin + Nicotinamide adenine dinucleotide phosphate ⇌ Oxidized ferredoxin + proton + Nicotinamide adenine dinucleotide phosphate - reduced  (cytosol)
   Genes: g.244937.CDS.1347

11. hydrogenase (ubiquinone-8: 2 protons) (HYD1)
   Hydrogen [cytosol] + 2 proton [cytosol] + Ubiquinone-8 [cytosol] → 2 proton [extracellular space] + Ubiquinol-8 [cytosol]
   Genes: unknown genes and g.244937.CDS.773 and unknown genes

12. NADH dehydrogenase (ubiquinone-8 ) (NADH5)
   proton + Nicotinamide adenine dinucleotide - reduced + Ubiquinone-8 → Nicotinamide adenine dinucleotide + Ubiquinol-8  (cytosol)
   Genes: g.244937.CDS.920 or g.244937.CDS.613 or g.244937.CDS.615

13. NADH dehydrogenase (ubiquinone-8 & 3.5 protons) (NADH6), EC 1.6.5.3
   4.5 proton [cytosol] + Nicotinamide adenine dinucleotide - reduced [cytosol] + Ubiquinone-8 [cytosol] → 3.5 proton [extracellular space] + Nicotinamide adenine dinucleotide [cytosol] + Ubiquinol-8 [cytosol]
   Genes: g.244937.CDS.924 and g.244937.CDS.48 and g.244937.CDS.912 and g.244937.CDS.640 and unknown gene and g.244937.CDS.167 and unknown gene and g.244937.CDS.2002 and g.244937.CDS.817 and g.244937.CDS.443 and g.244937.CDS.484 and unknown gene and g.244937.CDS.829 and g.244937.CDS.337

14. NADH dehydrogenase (demethylmenaquinone-8 & 0 protons) (NADH9)
   2-Demethylmenaquinone 8 + proton + Nicotinamide adenine dinucleotide - reduced → 2-Demethylmenaquinol 8 + Nicotinamide adenine dinucleotide  (cytosol)
   Genes: g.244937.CDS.920 or g.244937.CDS.615 or g.244937.CDS.613

15. nitrite Reductase (NADH) (NTRIR2x), EC 1.7.1.15, 1.7.1.4
   5 proton + 3 Nicotinamide adenine dinucleotide - reduced + Nitrite → 2 Water + 3 Nicotinamide adenine dinucleotide + Ammonium  (cytosol)
   Genes: g.244937.CDS.783 and g.244937.CDS.257 and (g.244937.CDS.122 or g.244937.CDS.370)

16. Nitrite reductase (NADP) (NTRIR2y), EC 1.7.1.4
   5 proton + 3 Nicotinamide adenine dinucleotide phosphate - reduced + Nitrite → 2 Water + 3 Nicotinamide adenine dinucleotide phosphate + Ammonium  (cytosol)
   Genes: (g.244937.CDS.122 or g.244937.CDS.370) or g.244937.CDS.257

17. cytochrome oxidase bd (menaquinol-8: 2 protons) (CYTBD2)
   2 proton [cytosol] + Menaquinol 8 [cytosol] + 0.5 O2 [cytosol] → Water [cytosol] + 2 proton [extracellular space] + Menaquinone 8 [cytosol]
   Genes: g.244937.CDS.1226 or g.244937.CDS.773 or g.244937.CDS.1886 or g.244937.CDS.849 or g.244937.CDS.2404

18. NADH dehydrogenase (menaquinone-8 & 0 protons) (NADH10)
   proton + Menaquinone 8 + Nicotinamide adenine dinucleotide - reduced → Menaquinol 8 + Nicotinamide adenine dinucleotide  (cytosol)
   Genes: g.244937.CDS.920 or g.244937.CDS.615 or g.244937.CDS.613

19. biomass503
   0.0030965 10-Formyltetrahydrofolate + 0.0030965 2-Demethylmenaquinone 8 + 0.0030965 5-Methyltetrahydrofolate + 0.0030965 acyl carrier protein + 0.025011 Peptidoglycan polymer (n subunits) + 0.0030965 Adenosylcobalamin + 0.42793 L-alanine + 0.0030965 S-Adenosyl-L-methionine + 0.2467 L-argininium(1+) + 0.20083 L-asparagine + 0.20083 L-aspartate(1-) + 40.1102 ATP + 0.0030965 calcium(2+) + 0.0030965 Chloride + 0.010648 cardiolipin (tetraoctadecanoyl, n-C18:0) + 0.010648 cardiolipin (14-methyl-hexadecanoyl, anteiso-C17) + 0.010648 cardiolipin (15-methyl-hexadecanoyl, iso-C17) + 0.0030965 Coenzyme A + 0.0030965 Co2+ + 0.025011 core oligosaccharide lipid A + 0.084104 CTP + 0.0030965 Cu2+ + 0.076146 L-cysteine + 0.0099165 dATP + 0.022119 dCTP + 0.022119 dGTP + DNA replication + 0.0099165 dTTP + 0.0030965 Flavin adenine dinucleotide oxidized + 0.0030965 Fe2+ + 0.0030965 Fe3+ + 0.21909 L-glutamine + 0.21909 L-glutamate(1-) + 0.50987 Glycine + 0.0030965 Reduced glutathione + 0.13541 GTP + 35.5403 Water + 0.079264 L-histidine + 0.2418 L-isoleucine + 0.0030965 potassium + 0.37539 L-leucine + 0.28544 L-lysinium(1+) + 0.1278 L-methionine + 0.0030965 magnesium + 0.0030965 Mn2+ + 0.0030965 Menaquinone 8 + 0.0030965 Nicotinamide adenine dinucleotide + 0.0030965 Nicotinamide adenine dinucleotide phosphate + 0.010648 phosphatidylethanolamine (dioctadecanoyl, n-C18:0) + 0.010648 Phosphatidylethanolamine (14-methyl-hexadecanoyl, anteiso-C17) + 0.010648 Phosphatidylethanolamine (15-methyl-hexadecanoyl, iso-C17) + 0.010648 Phosphatidylglycerol (dioctadecanoyl, n-C18:0) + 0.010648 Phosphatidylglycerol (14-methyl-hexadecanoyl, anteiso-C17) + 0.010648 Phosphatidylglycerol (15-methyl-hexadecanoyl, iso-C17) + 0.15452 L-phenylalanine + 0.0030965 Protoheme + 0.18435 L-proline + Protein biosynthesis + 0.0030965 Putrescine + 0.0030965 Pyridoxal 5-phosphate + 0.0030965 Ubiquinone-8 + 0.0030965 Riboflavin + RNA transcription + 0.17946 L-serine + 0.0030965 Siroheme + 0.0030965 sulfate + 0.0030965 Spermidine + 0.0030965 5,6,7,8-Tetrahydrofolate + 0.0030965 Thiamine diphosphate + 0.21107 L-threonine + 0.047202 L-tryptophan + 0.12068 L-tyrosine + 0.025011 Undecaprenyl diphosphate + 0.090832 UTP + 0.35223 L-valine + 0.0030965 Zinc → 0.025011 Peptidoglycan polymer (n-1 subunits) + 40 ADP + 0.0030965 apoprotein + Produced biomass + 0.0030965 Cobinamide + 0.0030965 5,6-Dimethylbenzimidazole + 40 proton + 39.9969 hydrogenphosphate + 0.48459 Diphosphate  (cytosol)